One subsystem of Path2Models BMID000000141927, a genome-scale metabolic model of Leuconostoc mesenteroides subsp. mesenteroides J18: 1 reaction and 1 gene.
The model assigns no subsystems; reactions are grouped by the KEGG pathway of their KEGG reaction, so a group may be only a fragment of its pathway. Arrows are two-way because the pipeline did not curate directions.

1. acetyl-CoA:acetoacetyl-CoA C-acetyltransferase (thioester-hydrolysing, carboxymethyl-forming), EC 2.3.3.10, 4.1.3.5
   H(+) + CoA + (3S)-3-hydroxy-3-methylglutaryl-CoA(5-) <=> acetoacetyl-CoA(4-) + H2O + acetyl-CoA(4-)  (intracellular)
   Genes: MI1_05240

Subsystem: Synthesis and degradation of ketone bodies